Methylglyoxal Metabolism in an organism or community that the file does not name
Subsystem of SRR9220700.asm1 (Gibbons-Lab/2021_microbiome_course_data), a genome-scale metabolic model of an organism or community that the file does not name. It holds 6 reactions and 10 genes.
The model file names no subsystems; reactions are grouped by the subsystem or pathway that their identifiers have in BiGG, VMH, KEGG or MetaCyc, so a group may be only a fragment of its pathway.

- Dihydroxyacetone phosphate → Methylglyoxal + Phosphate in the cytosol. Methylglyoxal synthase (EC 4.2.3.3), encoded by k141_87_29 (can also be spontaneous). Rhea 17937, 17938; KEGG R01016; MetaNetX MNXR101551.
- H+ + Methylglyoxal + NADPH → Acetol cytosol + NADP+ in the cytosol. Aldose reductase (methylglyoxal) (EC 1.1.1.-), encoded by k141_10_47 or k141_18_14 or k141_43_104 or k141_46_37 or k141_47_3. Rhea 27986, 27987; KEGG R02528; MetaNetX MNXR95788.
- H+ + Methylglyoxal + NADH → D-Lactaldehyde + NAD+ in the cytosol. D-Lactaldehyde:NAD+ 1-oxidoreductase (EC 1.1.1.78, 1.1.1.79), encoded by k141_18_14 or k141_46_37. Rhea 24528, 24529; KEGG R02527; MetaNetX MNXR101008.
- H+ + D-Lactaldehyde + NADH ⇌ (R)-Propane-1,2-diol + NAD+ in the cytosol. Lacaldehyde reductase (R-propane-1,2-diol forming) (EC 1.1.1.77), encoded by k141_18_14 or k141_46_37 or k141_4_15. Rhea 23872, 23873; KEGG R03080; MetaNetX MNXR95713.
- Reduced glutathione + Methylglyoxal → (R)-S-Lactoylglutathione in the cytosol. Lactoylglutathione lyase (EC 4.4.1.5), encoded by k141_33_8 or k141_79_5. Rhea 19069, 19070; KEGG R02530; MetaNetX MNXR100355.
- H2O + (R)-S-Lactoylglutathione → Reduced glutathione + H+ + D-Lactate in the cytosol. Hydroxyacylglutathione hydrolase (EC 3.1.2.6), encoded by k141_71_78. Rhea 25245, 25246; KEGG R01736; MetaNetX MNXR100353.